Glycerolipid metabolism in Roseiflexus sp. (strain RS-1)
Subsystem of Path2Models BMID000000140693, a genome-scale metabolic model of Roseiflexus sp. (strain RS-1). It holds 12 reactions and 24 genes.
The model assigns no subsystems; reactions are grouped by the KEGG pathway of their KEGG reaction, so a group may be only a fragment of its pathway. Arrows are two-way because the pipeline did not curate directions.

- H(+) + UDP + 3-D-Glucosyl-1,2-diacylglycerol ⇌ UDP-D-glucose(2-) + 1,2-diacyl-sn-glycerol in the intracellular. UDPglucose:1,2-diacylglycerol 3-D-glucosyltransferase (EC 2.4.1.157), encoded by RoseRS_2527.
- H(+) + a 1,2-diacylglycerol-3-phosphate + ADP ⇌ ATP + 1,2-diacyl-sn-glycerol in the intracellular. ATP:1,2-diacylglycerol 3-phosphotransferase (EC 2.7.1.107), encoded by RoseRS_3595 or MetaCyc_GH5Z_1654_MONOMER or MetaCyc_GH5Z_2554_MONOMER or MetaCyc_GH5Z_3640_MONOMER.
- 1,2-diacyl-sn-glycerol + phosphate ⇌ a 1,2-diacylglycerol-3-phosphate + H2O in the intracellular. 1,2-diacyl-sn-glycerol 3-phosphate phosphohydrolase (EC 3.1.3.4, 3.1.3.81), encoded by RoseRS_3595.
- a 1,2-diacylglycerol-3-phosphate + CoA ⇌ 1-acyl-sn-glycerol 3-phosphate + acyl-CoA in the intracellular. acyl-CoA:1-acyl-sn-glycerol-3-phosphate 2-O-acyltransferase (EC 2.3.1.51), encoded by RoseRS_2831.
- CoA + 1-acyl-sn-glycerol 3-phosphate ⇌ acyl-CoA + sn-glycerol 3-phosphate(2-) in the intracellular. acyl-CoA:sn-glycerol-3-phosphate 1-O-acyltransferase (EC 2.3.1.15), encoded by RoseRS_3809.
- H(+) + sn-glycerol 3-phosphate(2-) + ADP ⇌ ATP + alditol in the intracellular. ATP:glycerol 3-phosphotransferase (EC 2.7.1.30), encoded by RoseRS_1768 or MetaCyc_GH5Z_1792_MONOMER.
- H2O + sn-glycerol 3-phosphate(2-) ⇌ alditol + phosphate in the intracellular. sn-glycerol-3-phosphate phosphohydrolase (EC 3.1.3.21), encoded by RoseRS_1768.
- H(+) + NADH(2-) + glycerone ⇌ NAD(+) + alditol in the intracellular. glycerol:NAD+ 2-oxidoreductase (EC 1.1.1.1, 1.1.1.14, 1.1.1.287, 1.1.1.6, 1.1.99.22), no gene assigned.
- H2O + D-glyceraldehyde + NAD(+) ⇌ 2 H(+) + NADH(2-) + D-glycerate in the intracellular. D-Glyceraldehyde:NAD+ oxidoreductase (EC 1.2.1.3), encoded by RoseRS_0265 or RoseRS_0829 or MetaCyc_GH5Z_267_MONOMER.
- H(+) + UDP + 1,2-diacyl-3-beta-D-galactosyl-sn-glycerol ⇌ 1,2-diacyl-sn-glycerol + UDP-alpha-D-galactose in the intracellular. UDPgalactose:1,2-diacylglycerol 3-beta-D-galactosyltransferase (EC 2.4.1.46), encoded by MetaCyc_GH5Z_2049_MONOMER or MetaCyc_GH5Z_4184_MONOMER.
- H(+) + ADP + glycerone phosphate ⇌ ATP + glycerone in the intracellular. ATP:glycerone phosphotransferase (EC 2.7.1.29), encoded by RoseRS_1766 or RoseRS_1767 or RoseRS_3297 or RoseRS_3298 or MetaCyc_GH5Z_1791_MONOMER or MetaCyc_GH5Z_3340_MONOMER or MetaCyc_GH5Z_1790_MONOMER or MetaCyc_GH5Z_3339_MONOMER.
- 3-[alpha-D-galactosyl-(1->6)-beta-D-galactosyl]-1,2-diacyl-sn-glycerol + H2O ⇌ D-galactopyranose + 1,2-diacyl-3-beta-D-galactosyl-sn-glycerol in the intracellular. Digalactosyl-diacylglycerol galactohydrolase (EC 3.2.1.22), encoded by RoseRS_1356 or RoseRS_2891.

Genes: RoseRS_2527, RoseRS_2831, RoseRS_3809, RoseRS_1766, RoseRS_1767, RoseRS_3297, RoseRS_3298, MetaCyc_GH5Z_1791_MONOMER, MetaCyc_GH5Z_3340_MONOMER, MetaCyc_GH5Z_1790_MONOMER, MetaCyc_GH5Z_3339_MONOMER, RoseRS_1768, MetaCyc_GH5Z_1792_MONOMER, RoseRS_0265, RoseRS_0829, MetaCyc_GH5Z_267_MONOMER, RoseRS_1356, RoseRS_2891, RoseRS_3595, MetaCyc_GH5Z_1654_MONOMER, MetaCyc_GH5Z_2554_MONOMER, MetaCyc_GH5Z_3640_MONOMER, MetaCyc_GH5Z_2049_MONOMER, MetaCyc_GH5Z_4184_MONOMER